Cardiolipin Biosynthesis CL(i-13:0/i-21:0/a-15:0/i-24:0) (SMP0059894, PW060840)

Organism: Homo sapiens
Category: Disease

Summary
Cardiolipin (CL) is an important component of the inner mitochondrial membrane where it constitutes about 20% of the total lipid composition. It is essential for the optimal function of numerous enzymes that are involved in mitochondrial energy metabolism. (Wikipedia) Cardiolipin biosynthesis occurs mainly in the mitochondria, but there also exists an alternative synthesis route for CDP-diacylglycerol that takes place in the endoplasmic reticulum. This second route may supplement this pathway. All membrane-localized enzymes are coloured dark green in the image. First, dihydroxyacetone phosphate (or glycerone phosphate) from glycolysis is used by the cytosolic enzyme glycerol-3-phosphate dehydrogenase [NAD(+)] to synthesize sn-glycerol 3-phosphate. Second, the mitochondrial outer membrane enzyme glycerol-3-phosphate acyltransferase esterifies an acyl-group to the sn-1 position of sn-glycerol 3-phosphate to form 1-acyl-sn-glycerol 3-phosphate (lysophosphatidic acid or LPA). Third, the enzyme 1-acyl-sn-glycerol-3-phosphate acyltransferase converts LPA into phosphatidic acid (PA or 1,2-diacyl-sn-glycerol 3-phosphate) by esterifying an acyl-group to the sn-2 position of the glycerol backbone. PA is then transferred to the inner mitochondrial membrane to continue cardiolipin synthesis. Fourth, magnesium-dependent phosphatidate cytidylyltransferase catalyzes the conversion of PA into CDP-diacylglycerol. Fifth, CDP-diacylglycerol--glycerol-3-phosphate 3-phosphatidyltransferase synthesizes phosphatidylglycerophosphate (PGP). Sixth, phosphatidylglycerophosphatase and protein-tyrosine phosphatase dephosphorylates PGP to form phosphatidylglycerol (PG). Last, cardiolipin synthase catalyzes the synthesis of cardiolipin by transferring a phosphatidyl group from a second CDP-diacylglycerol to PG. It requires a divalent metal cation cofactor. Newly synthesized cardiolipins undergo remodeling, a process carried out by the enzyme tafazzin. A mutated tafazzin gene disrupts this post-synthetic remodeling and causes Barth syndrome (BTHS), an X-linked human disease (PMID: 16973164). BTHS patients seem to lack acyl specificity and consequently, many potential cardiolipin species can exist (PMID: 16226238).

Proteins
Phosphatidate cytidylyltransferase 2 (CDS2, O95674); Cardiolipin synthase (CRLS1, Q9UJA2); CDP-diacylglycerol--glycerol-3-phosphate 3-phosphatidyltransferase, mitochondrial (PGS1, Q32NB8); Glycerol-3-phosphate acyltransferase 1, mitochondrial (GPAM, Q9HCL2); Glycerol-3-phosphate dehydrogenase [NAD(+)], cytoplasmic (GPD1, P21695); Phosphatidylglycerophosphatase and protein-tyrosine phosphatase 1 (PTPMT1, Q8WUK0); 1-acyl-sn-glycerol-3-phosphate acyltransferase epsilon (AGPAT5, Q9NUQ2)

Metabolites
CDP-DG(a-15:0/i-24:0); CDP-DG(i-13:0/i-21:0); CL(i-13:0/i-21:0/a-15:0/i-24:0); Coenzyme A; Cytidine monophosphate; Cytidine triphosphate; Dihydroxyacetone phosphate; Glycerol 3-phosphate; Hydrogen Ion; Isoheneicosanoyl-CoA; Isotridecanoyl-CoA; LPA(i-13:0/0:0); NAD; NADH; PA(i-13:0/i-21:0); PG(i-13:0/i-21:0); PGP(i-13:0/i-21:0); Phosphate; Pyrophosphate; Water

Reactions and transport
1. NADH + Dihydroxyacetone phosphate + Hydrogen Ion => NAD + Glycerol 3-phosphate; enzyme: Glycerol-3-phosphate dehydrogenase [NAD(+)], cytoplasmic (GPD1)
2. Isotridecanoyl-CoA + Glycerol 3-phosphate => Coenzyme A + LPA(i-13:0/0:0); enzyme: Glycerol-3-phosphate acyltransferase 1, mitochondrial (GPAM)
3. LPA(i-13:0/0:0) + Isoheneicosanoyl-CoA => Coenzyme A + PA(i-13:0/i-21:0); enzyme: 1-acyl-sn-glycerol-3-phosphate acyltransferase epsilon (AGPAT5)
4. Cytidine triphosphate + PA(i-13:0/i-21:0) => CDP-DG(i-13:0/i-21:0) + Pyrophosphate; enzyme: Phosphatidate cytidylyltransferase 2 (CDS2); EC 2.7.7.41
5. CDP-DG(i-13:0/i-21:0) + Glycerol 3-phosphate => Cytidine monophosphate + PGP(i-13:0/i-21:0); enzyme: CDP-diacylglycerol--glycerol-3-phosphate 3-phosphatidyltransferase, mitochondrial (PGS1); EC 2.7.8.5
6. PGP(i-13:0/i-21:0) + Water => PG(i-13:0/i-21:0) + Phosphate; enzyme: Phosphatidylglycerophosphatase and protein-tyrosine phosphatase 1 (PTPMT1)
7. CDP-DG(a-15:0/i-24:0) + PG(i-13:0/i-21:0) => Cytidine monophosphate + CL(i-13:0/i-21:0/a-15:0/i-24:0); enzyme: Cardiolipin synthase (CRLS1)

Linked pathways
Glycolysis via Dihydroxyacetone phosphate

References
PMID 16678169, PMID 21173190, PMID 22409430, PMID 18238778, PMID 16460752, PMID 24549054, PMID 7772607, PMID 14702039, PMID 17974005